Exchange and demand reactions in an organism or community that the file does not name
Subsystem of GCF_051064475.1 (pascalaldo/bigg_models_data), a genome-scale metabolic model of an organism or community that the file does not name. It holds 4 reactions.

Boundary reactions, extracellular space, both ways: 5-Dehydro-D-gluconate; Propanoyl phosphate.

Boundary reactions, cytosol, leaves the system: 5'-deoxyribose; Siroheme.